Carnitine shuttle (mitochondrial) in an organism that the file does not name (part 1 of 2)
Subsystem of ecMouseGEM_batch (ecModels, model), a genome-scale metabolic model of an organism that the file does not name. It holds 431 reactions and 11 genes.

- L-carnitine [cytosol] + O-butanoylcarnitine [mitochondria] -> L-carnitine [mitochondria] + O-butanoylcarnitine [cytosol]. MA-R00160, encoded by Slc25a20.
- L-carnitine [mitochondria] + L-octanoylcarnitine [cytosol] -> L-carnitine [cytosol] + L-octanoylcarnitine [mitochondria]. MA-R00162, encoded by Slc25a20.
- L-carnitine [cytosol] + O-propanoylcarnitine [mitochondria] -> L-carnitine [mitochondria] + O-propanoylcarnitine [cytosol]. MA-R02596, encoded by Slc25a20 or Slc25a29.
- L-carnitine [mitochondria] + O-acetylcarnitine [cytosol] -> L-carnitine [cytosol] + O-acetylcarnitine [mitochondria]. MA-R02592, encoded by Slc25a20 or Slc25a29.
- dodecanoylcarnitine [mitochondria] + L-carnitine [cytosol] -> dodecanoylcarnitine [cytosol] + L-carnitine [mitochondria]. MA-R02603, encoded by Slc22a1 or Slc22a27 or Slc22a28 or Slc22a29 or Slc22a30 or Slc22a4 or Slc25a20 or Slc25a29.
- dodecanoylcarnitine [cytosol] + L-carnitine [mitochondria] -> dodecanoylcarnitine [mitochondria] + L-carnitine [cytosol]. (reversible), encoded by Slc22a1 or Slc22a27 or Slc22a28 or Slc22a29 or Slc22a30 or Slc22a4 or Slc25a20 or Slc25a29.
- CoA + dodecanoylcarnitine -> pmet_MA-R02604 in the mitochondria. (arm), encoded by Cpt2 or Crat.
- 2.8461e-06 prot_P52825 [cytosol] + pmet_MA-R02604 [mitochondria] -> lauroyl-CoA [mitochondria] + L-carnitine [mitochondria]. (No1), encoded by Cpt2.
- lauroyl-CoA + L-carnitine -> pmet_MA-R02604_REV in the mitochondria. (reversible) (arm), encoded by Cpt2 or Crat.
- 2.8461e-06 prot_P52825 [cytosol] + pmet_MA-R02604_REV [mitochondria] -> CoA [mitochondria] + dodecanoylcarnitine [mitochondria]. (reversible) (No1), encoded by Cpt2.
- 2.8461e-06 prot_P47934 [cytosol] + pmet_MA-R02604_REV [mitochondria] -> CoA [mitochondria] + dodecanoylcarnitine [mitochondria]. (reversible) (No2), encoded by Crat.
- L-carnitine [mitochondria] + malonyl-carnitin [cytosol] -> L-carnitine [cytosol] + malonyl-carnitin [mitochondria]. MA-R02600, encoded by Slc22a1 or Slc22a27 or Slc22a28 or Slc22a29 or Slc22a30 or Slc22a4 or Slc25a20 or Slc25a29.
- L-carnitine [cytosol] + tridecanoylcarnitine [mitochondria] -> L-carnitine [mitochondria] + tridecanoylcarnitine [cytosol]. MA-R02606, encoded by Slc22a1 or Slc22a27 or Slc22a28 or Slc22a29 or Slc22a30 or Slc22a4 or Slc25a20 or Slc25a29.
- (9E)-octadecenoylcarnitine [cytosol] + L-carnitine [mitochondria] -> (9E)-octadecenoylcarnitine [mitochondria] + L-carnitine [cytosol]. MA-R02667, encoded by Slc22a1 or Slc22a27 or Slc22a28 or Slc22a29 or Slc22a30 or Slc22a4 or Slc25a20 or Slc25a29.
- (9E)-octadecenoylcarnitine [mitochondria] + L-carnitine [cytosol] -> (9E)-octadecenoylcarnitine [cytosol] + L-carnitine [mitochondria]. (reversible), encoded by Slc22a1 or Slc22a27 or Slc22a28 or Slc22a29 or Slc22a30 or Slc22a4 or Slc25a20 or Slc25a29.
- (6Z,9Z)-octadecadienoylcarnitine [cytosol] + L-carnitine [mitochondria] -> (6Z,9Z)-octadecadienoylcarnitine [mitochondria] + L-carnitine [cytosol]. MA-R02673, encoded by Slc22a1 or Slc22a27 or Slc22a28 or Slc22a29 or Slc22a30 or Slc22a4 or Slc25a20 or Slc25a29.
- (6Z,9Z)-octadecadienoylcarnitine [mitochondria] + L-carnitine [cytosol] -> (6Z,9Z)-octadecadienoylcarnitine [cytosol] + L-carnitine [mitochondria]. (reversible), encoded by Slc22a1 or Slc22a27 or Slc22a28 or Slc22a29 or Slc22a30 or Slc22a4 or Slc25a20 or Slc25a29.
- (8Z,11Z)-eicosadienoylcarnitine [cytosol] + L-carnitine [mitochondria] -> (8Z,11Z)-eicosadienoylcarnitine [mitochondria] + L-carnitine [cytosol]. MA-R02691, encoded by Slc22a1 or Slc22a27 or Slc22a28 or Slc22a29 or Slc22a30 or Slc22a4 or Slc25a20 or Slc25a29.
- (8Z,11Z)-eicosadienoylcarnitine [mitochondria] + L-carnitine [cytosol] -> (8Z,11Z)-eicosadienoylcarnitine [cytosol] + L-carnitine [mitochondria]. (reversible), encoded by Slc22a1 or Slc22a27 or Slc22a28 or Slc22a29 or Slc22a30 or Slc22a4 or Slc25a20 or Slc25a29.
- (5Z,8Z,11Z)-eicosatrienoylcarnitine [cytosol] + L-carnitine [mitochondria] -> (5Z,8Z,11Z)-eicosatrienoylcarnitine [mitochondria] + L-carnitine [cytosol]. MA-R02695, encoded by Slc22a1 or Slc22a27 or Slc22a28 or Slc22a29 or Slc22a30 or Slc22a4 or Slc25a20 or Slc25a29.
- (5Z,8Z,11Z)-eicosatrienoylcarnitine [mitochondria] + L-carnitine [cytosol] -> (5Z,8Z,11Z)-eicosatrienoylcarnitine [cytosol] + L-carnitine [mitochondria]. (reversible), encoded by Slc22a1 or Slc22a27 or Slc22a28 or Slc22a29 or Slc22a30 or Slc22a4 or Slc25a20 or Slc25a29.
- (6Z,9Z,12Z,15Z)-octadecatetraenoylcarnitine [cytosol] + L-carnitine [mitochondria] -> (6Z,9Z,12Z,15Z)-octadecatetraenoylcarnitine [mitochondria] + L-carnitine [cytosol]. MA-R02715, encoded by Slc22a1 or Slc22a27 or Slc22a28 or Slc22a29 or Slc22a30 or Slc22a4 or Slc25a20 or Slc25a29.
- (6Z,9Z,12Z,15Z)-octadecatetraenoylcarnitine [mitochondria] + L-carnitine [cytosol] -> (6Z,9Z,12Z,15Z)-octadecatetraenoylcarnitine [cytosol] + L-carnitine [mitochondria]. (reversible), encoded by Slc22a1 or Slc22a27 or Slc22a28 or Slc22a29 or Slc22a30 or Slc22a4 or Slc25a20 or Slc25a29.
- (8Z,11Z,14Z,17Z)-eicosatetraenoylcarnitine [cytosol] + L-carnitine [mitochondria] -> (8Z,11Z,14Z,17Z)-eicosatetraenoylcarnitine [mitochondria] + L-carnitine [cytosol]. MA-R02718, encoded by Slc22a1 or Slc22a27 or Slc22a28 or Slc22a29 or Slc22a30 or Slc22a4 or Slc25a20 or Slc25a29.
- (8Z,11Z,14Z,17Z)-eicosatetraenoylcarnitine [mitochondria] + L-carnitine [cytosol] -> (8Z,11Z,14Z,17Z)-eicosatetraenoylcarnitine [cytosol] + L-carnitine [mitochondria]. (reversible), encoded by Slc22a1 or Slc22a27 or Slc22a28 or Slc22a29 or Slc22a30 or Slc22a4 or Slc25a20 or Slc25a29.
- (5Z,8Z,11Z,14Z,17Z)-eicosapentaenoylcarnitine [cytosol] + L-carnitine [mitochondria] -> (5Z,8Z,11Z,14Z,17Z)-eicosapentaenoylcarnitine [mitochondria] + L-carnitine [cytosol]. MA-R02722, encoded by Slc22a1 or Slc22a27 or Slc22a28 or Slc22a29 or Slc22a30 or Slc22a4 or Slc25a20 or Slc25a29.
- (5Z,8Z,11Z,14Z,17Z)-eicosapentaenoylcarnitine [mitochondria] + L-carnitine [cytosol] -> (5Z,8Z,11Z,14Z,17Z)-eicosapentaenoylcarnitine [cytosol] + L-carnitine [mitochondria]. (reversible), encoded by Slc22a1 or Slc22a27 or Slc22a28 or Slc22a29 or Slc22a30 or Slc22a4 or Slc25a20 or Slc25a29.
- (7Z,10Z,13Z,16Z,19Z)-docosapentaenoylcarnitine [cytosol] + L-carnitine [mitochondria] -> (7Z,10Z,13Z,16Z,19Z)-docosapentaenoylcarnitine [mitochondria] + L-carnitine [cytosol]. MA-R02727, encoded by Slc22a1 or Slc22a27 or Slc22a28 or Slc22a29 or Slc22a30 or Slc22a4 or Slc25a20 or Slc25a29.
- (7Z,10Z,13Z,16Z,19Z)-docosapentaenoylcarnitine [mitochondria] + L-carnitine [cytosol] -> (7Z,10Z,13Z,16Z,19Z)-docosapentaenoylcarnitine [cytosol] + L-carnitine [mitochondria]. (reversible), encoded by Slc22a1 or Slc22a27 or Slc22a28 or Slc22a29 or Slc22a30 or Slc22a4 or Slc25a20 or Slc25a29.
- (11Z,14Z,17Z)-eicosatrienoylcarnitine [cytosol] + L-carnitine [mitochondria] -> (11Z,14Z,17Z)-eicosatrienoylcarnitine [mitochondria] + L-carnitine [cytosol]. MA-R02734, encoded by Slc22a1 or Slc22a27 or Slc22a28 or Slc22a29 or Slc22a30 or Slc22a4 or Slc25a20 or Slc25a29.
- (11Z,14Z,17Z)-eicosatrienoylcarnitine [mitochondria] + L-carnitine [cytosol] -> (11Z,14Z,17Z)-eicosatrienoylcarnitine [cytosol] + L-carnitine [mitochondria]. (reversible), encoded by Slc22a1 or Slc22a27 or Slc22a28 or Slc22a29 or Slc22a30 or Slc22a4 or Slc25a20 or Slc25a29.
- 13,16,19-docosatrienoylcarnitine [cytosol] + L-carnitine [mitochondria] -> 13,16,19-docosatrienoylcarnitine [mitochondria] + L-carnitine [cytosol]. MA-R02737, encoded by Slc22a1 or Slc22a27 or Slc22a28 or Slc22a29 or Slc22a30 or Slc22a4 or Slc25a20 or Slc25a29.
- 13,16,19-docosatrienoylcarnitine [mitochondria] + L-carnitine [cytosol] -> 13,16,19-docosatrienoylcarnitine [cytosol] + L-carnitine [mitochondria]. (reversible), encoded by Slc22a1 or Slc22a27 or Slc22a28 or Slc22a29 or Slc22a30 or Slc22a4 or Slc25a20 or Slc25a29.
- 10,13,16,19-docosatetraenoylcarnitine [cytosol] + L-carnitine [mitochondria] -> 10,13,16,19-docosatetraenoylcarnitine [mitochondria] + L-carnitine [cytosol]. MA-R02740, encoded by Slc22a1 or Slc22a27 or Slc22a28 or Slc22a29 or Slc22a30 or Slc22a4 or Slc25a20 or Slc25a29.
- 10,13,16,19-docosatetraenoylcarnitine [mitochondria] + L-carnitine [cytosol] -> 10,13,16,19-docosatetraenoylcarnitine [cytosol] + L-carnitine [mitochondria]. (reversible), encoded by Slc22a1 or Slc22a27 or Slc22a28 or Slc22a29 or Slc22a30 or Slc22a4 or Slc25a20 or Slc25a29.
- (4Z,7Z,10Z,13Z,16Z)-docosapentaenoylcarnitine [cytosol] + L-carnitine [mitochondria] -> (4Z,7Z,10Z,13Z,16Z)-docosapentaenoylcarnitine [mitochondria] + L-carnitine [cytosol]. MA-R02764, encoded by Slc22a1 or Slc22a27 or Slc22a28 or Slc22a29 or Slc22a30 or Slc22a4 or Slc25a20 or Slc25a29.
- (4Z,7Z,10Z,13Z,16Z)-docosapentaenoylcarnitine [mitochondria] + L-carnitine [cytosol] -> (4Z,7Z,10Z,13Z,16Z)-docosapentaenoylcarnitine [cytosol] + L-carnitine [mitochondria]. (reversible), encoded by Slc22a1 or Slc22a27 or Slc22a28 or Slc22a29 or Slc22a30 or Slc22a4 or Slc25a20 or Slc25a29.
- (13Z,16Z)-docosadienoylcarnitine [cytosol] + L-carnitine [mitochondria] -> (13Z,16Z)-docosadienoylcarnitine [mitochondria] + L-carnitine [cytosol]. MA-R02772, encoded by Slc22a1 or Slc22a27 or Slc22a28 or Slc22a29 or Slc22a30 or Slc22a4 or Slc25a20 or Slc25a29.
- (13Z,16Z)-docosadienoylcarnitine [mitochondria] + L-carnitine [cytosol] -> (13Z,16Z)-docosadienoylcarnitine [cytosol] + L-carnitine [mitochondria]. (reversible), encoded by Slc22a1 or Slc22a27 or Slc22a28 or Slc22a29 or Slc22a30 or Slc22a4 or Slc25a20 or Slc25a29.
- 10,13,16-docosatrienoylcarnitine [cytosol] + L-carnitine [mitochondria] -> 10,13,16-docosatrienoylcarnitine [mitochondria] + L-carnitine [cytosol]. MA-R02775, encoded by Slc22a1 or Slc22a27 or Slc22a28 or Slc22a29 or Slc22a30 or Slc22a4 or Slc25a20 or Slc25a29.
- 10,13,16-docosatrienoylcarnitine [mitochondria] + L-carnitine [cytosol] -> 10,13,16-docosatrienoylcarnitine [cytosol] + L-carnitine [mitochondria]. (reversible), encoded by Slc22a1 or Slc22a27 or Slc22a28 or Slc22a29 or Slc22a30 or Slc22a4 or Slc25a20 or Slc25a29.
- 4(R),8-dimethyl-nonanoyl-CoA + L-carnitine -> 4,8-dimethylnonanoylcarnitine + CoA in the mitochondria. MA-R03519, no gene assigned.
- 4,8-dimethylnonanoylcarnitine + CoA -> 4(R),8-dimethyl-nonanoyl-CoA + L-carnitine in the mitochondria. (reversible), no gene assigned.
- 4,8-dimethylnonanoylcarnitine [cytosol] + L-carnitine [mitochondria] -> 4,8-dimethylnonanoylcarnitine [mitochondria] + L-carnitine [cytosol]. MA-R03520, no gene assigned.
- 4,8-dimethylnonanoylcarnitine [mitochondria] + L-carnitine [cytosol] -> 4,8-dimethylnonanoylcarnitine [cytosol] + L-carnitine [mitochondria]. (reversible), no gene assigned.
- 2(S),6-dimethyl-heptanoyl-CoA + L-carnitine -> 2,6-dimethylheptanoyl-carnitine + CoA in the mitochondria. MA-R08417, no gene assigned.
- 2,6-dimethylheptanoyl-carnitine + CoA -> 2(S),6-dimethyl-heptanoyl-CoA + L-carnitine in the mitochondria. (reversible), no gene assigned.
- 2,6-dimethylheptanoyl-carnitine [cytosol] + L-carnitine [mitochondria] -> 2,6-dimethylheptanoyl-carnitine [mitochondria] + L-carnitine [cytosol]. MA-R08418, no gene assigned.
- 2,6-dimethylheptanoyl-carnitine [mitochondria] + L-carnitine [cytosol] -> 2,6-dimethylheptanoyl-carnitine [cytosol] + L-carnitine [mitochondria]. (reversible), no gene assigned.
- L-carnitine [mitochondria] + O-butanoylcarnitine [cytosol] -> L-carnitine [cytosol] + O-butanoylcarnitine [mitochondria]. (reversible), encoded by Slc25a20.
- L-carnitine [cytosol] + tetradecanoylcarnitine [mitochondria] -> L-carnitine [mitochondria] + tetradecanoylcarnitine [cytosol]. MA-R02609, encoded by Slc22a1 or Slc22a27 or Slc22a28 or Slc22a29 or Slc22a30 or Slc22a4 or Slc25a20 or Slc25a29.
- L-carnitine [mitochondria] + O-propanoylcarnitine [cytosol] -> L-carnitine [cytosol] + O-propanoylcarnitine [mitochondria]. (reversible), encoded by Slc25a20 or Slc25a29.
- L-carnitine [cytosol] + tetradecenoylcarnitine(5) [mitochondria] -> L-carnitine [mitochondria] + tetradecenoylcarnitine(5) [cytosol]. MA-R02612, encoded by Slc22a1 or Slc22a27 or Slc22a28 or Slc22a29 or Slc22a30 or Slc22a4 or Slc25a20 or Slc25a29.
- L-carnitine [mitochondria] + tridecanoylcarnitine [cytosol] -> L-carnitine [cytosol] + tridecanoylcarnitine [mitochondria]. (reversible), encoded by Slc22a1 or Slc22a27 or Slc22a28 or Slc22a29 or Slc22a30 or Slc22a4 or Slc25a20 or Slc25a29.
- L-carnitine [cytosol] + tetradecenoylcarnitine(7) [mitochondria] -> L-carnitine [mitochondria] + tetradecenoylcarnitine(7) [cytosol]. MA-R02616, encoded by Slc22a1 or Slc22a27 or Slc22a28 or Slc22a29 or Slc22a30 or Slc22a4 or Slc25a20 or Slc25a29.
- L-carnitine [mitochondria] + tetradecanoylcarnitine [cytosol] -> L-carnitine [cytosol] + tetradecanoylcarnitine [mitochondria]. (reversible), encoded by Slc22a1 or Slc22a27 or Slc22a28 or Slc22a29 or Slc22a30 or Slc22a4 or Slc25a20 or Slc25a29.
- L-carnitine [cytosol] + tetradecenoylcarnitine(9) [mitochondria] -> L-carnitine [mitochondria] + tetradecenoylcarnitine(9) [cytosol]. MA-R02621, encoded by Slc22a1 or Slc22a27 or Slc22a28 or Slc22a29 or Slc22a30 or Slc22a4 or Slc25a20 or Slc25a29.
- L-carnitine [mitochondria] + tetradecenoylcarnitine(5) [cytosol] -> L-carnitine [cytosol] + tetradecenoylcarnitine(5) [mitochondria]. (reversible), encoded by Slc22a1 or Slc22a27 or Slc22a28 or Slc22a29 or Slc22a30 or Slc22a4 or Slc25a20 or Slc25a29.
- L-carnitine [cytosol] + pentadecanoylcarnitine [mitochondria] -> L-carnitine [mitochondria] + pentadecanoylcarnitine [cytosol]. MA-R02624, encoded by Slc22a1 or Slc22a27 or Slc22a28 or Slc22a29 or Slc22a30 or Slc22a4 or Slc25a20 or Slc25a29.
- L-carnitine [mitochondria] + tetradecenoylcarnitine(7) [cytosol] -> L-carnitine [cytosol] + tetradecenoylcarnitine(7) [mitochondria]. (reversible), encoded by Slc22a1 or Slc22a27 or Slc22a28 or Slc22a29 or Slc22a30 or Slc22a4 or Slc25a20 or Slc25a29.
- L-carnitine [cytosol] + L-palmitoylcarnitine [mitochondria] -> L-carnitine [mitochondria] + L-palmitoylcarnitine [cytosol]. MA-R02629, encoded by Slc22a1 or Slc22a27 or Slc22a28 or Slc22a29 or Slc22a30 or Slc22a4 or Slc25a20 or Slc25a29.
- L-carnitine [mitochondria] + tetradecenoylcarnitine(9) [cytosol] -> L-carnitine [cytosol] + tetradecenoylcarnitine(9) [mitochondria]. (reversible), encoded by Slc22a1 or Slc22a27 or Slc22a28 or Slc22a29 or Slc22a30 or Slc22a4 or Slc25a20 or Slc25a29.
- hexadecenoylcarnitine(9) [mitochondria] + L-carnitine [cytosol] -> hexadecenoylcarnitine(9) [cytosol] + L-carnitine [mitochondria]. MA-R02634, encoded by Slc22a1 or Slc22a27 or Slc22a28 or Slc22a29 or Slc22a30 or Slc22a4 or Slc25a20 or Slc25a29.
- hexadecenoylcarnitine(9) [cytosol] + L-carnitine [mitochondria] -> hexadecenoylcarnitine(9) [mitochondria] + L-carnitine [cytosol]. (reversible), encoded by Slc22a1 or Slc22a27 or Slc22a28 or Slc22a29 or Slc22a30 or Slc22a4 or Slc25a20 or Slc25a29.
- CoA + hexadecenoylcarnitine(9) -> pmet_MA-R02635_REV in the mitochondria. (reversible) (arm), encoded by Cpt2 or Crat.
- 2.8461e-06 prot_P52825 [cytosol] + pmet_MA-R02635_REV [mitochondria] -> 7-hexadecenoyl-CoA [mitochondria] + L-carnitine [mitochondria]. (reversible) (No1), encoded by Cpt2.
- 7-hexadecenoyl-CoA + L-carnitine -> pmet_MA-R02635 in the mitochondria. (arm), encoded by Cpt2 or Crat.
- 2.8461e-06 prot_P52825 [cytosol] + pmet_MA-R02635 [mitochondria] -> CoA [mitochondria] + hexadecenoylcarnitine(9) [mitochondria]. (No1), encoded by Cpt2.
- 2.8461e-06 prot_P47934 [cytosol] + pmet_MA-R02635 [mitochondria] -> CoA [mitochondria] + hexadecenoylcarnitine(9) [mitochondria]. (No2), encoded by Crat.
- L-carnitine [mitochondria] + pentadecanoylcarnitine [cytosol] -> L-carnitine [cytosol] + pentadecanoylcarnitine [mitochondria]. (reversible), encoded by Slc22a1 or Slc22a27 or Slc22a28 or Slc22a29 or Slc22a30 or Slc22a4 or Slc25a20 or Slc25a29.
- L-carnitine [cytosol] + palmitoleoyl-carnitine [mitochondria] -> L-carnitine [mitochondria] + palmitoleoyl-carnitine [cytosol]. MA-R02638, encoded by Slc22a1 or Slc22a27 or Slc22a28 or Slc22a29 or Slc22a30 or Slc22a4 or Slc25a20 or Slc25a29.
- L-carnitine [mitochondria] + L-palmitoylcarnitine [cytosol] -> L-carnitine [cytosol] + L-palmitoylcarnitine [mitochondria]. (reversible), encoded by Slc22a1 or Slc22a27 or Slc22a28 or Slc22a29 or Slc22a30 or Slc22a4 or Slc25a20 or Slc25a29.
- heptadecanoylcarnitine [mitochondria] + L-carnitine [cytosol] -> heptadecanoylcarnitine [cytosol] + L-carnitine [mitochondria]. MA-R02644, encoded by Slc22a1 or Slc22a27 or Slc22a28 or Slc22a29 or Slc22a30 or Slc22a4 or Slc25a20 or Slc25a29.
- heptadecanoylcarnitine [cytosol] + L-carnitine [mitochondria] -> heptadecanoylcarnitine [mitochondria] + L-carnitine [cytosol]. (reversible), encoded by Slc22a1 or Slc22a27 or Slc22a28 or Slc22a29 or Slc22a30 or Slc22a4 or Slc25a20 or Slc25a29.
- CoA + heptadecanoylcarnitine -> pmet_MA-R02646 in the mitochondria. (arm), encoded by Cpt2 or Crat.
- 2.8461e-06 prot_P52825 [cytosol] + pmet_MA-R02646 [mitochondria] -> heptadecanoyl-CoA [mitochondria] + L-carnitine [mitochondria]. (No1), encoded by Cpt2.
- heptadecanoyl-CoA + L-carnitine -> pmet_MA-R02646_REV in the mitochondria. (reversible) (arm), encoded by Cpt2 or Crat.
- 2.8461e-06 prot_P52825 [cytosol] + pmet_MA-R02646_REV [mitochondria] -> CoA [mitochondria] + heptadecanoylcarnitine [mitochondria]. (reversible) (No1), encoded by Cpt2.
- 2.8461e-06 prot_P47934 [cytosol] + pmet_MA-R02646_REV [mitochondria] -> CoA [mitochondria] + heptadecanoylcarnitine [mitochondria]. (reversible) (No2), encoded by Crat.
- L-carnitine [mitochondria] + palmitoleoyl-carnitine [cytosol] -> L-carnitine [cytosol] + palmitoleoyl-carnitine [mitochondria]. (reversible), encoded by Slc22a1 or Slc22a27 or Slc22a28 or Slc22a29 or Slc22a30 or Slc22a4 or Slc25a20 or Slc25a29.
- heptadecenoylcarnitine(7) [mitochondria] + L-carnitine [cytosol] -> heptadecenoylcarnitine(7) [cytosol] + L-carnitine [mitochondria]. MA-R02649, encoded by Slc22a1 or Slc22a27 or Slc22a28 or Slc22a29 or Slc22a30 or Slc22a4 or Slc25a20 or Slc25a29.
- heptadecenoylcarnitine(7) [cytosol] + L-carnitine [mitochondria] -> heptadecenoylcarnitine(7) [mitochondria] + L-carnitine [cytosol]. (reversible), encoded by Slc22a1 or Slc22a27 or Slc22a28 or Slc22a29 or Slc22a30 or Slc22a4 or Slc25a20 or Slc25a29.
- CoA + heptadecenoylcarnitine(7) -> pmet_MA-R02650_REV in the mitochondria. (reversible) (arm), encoded by Cpt2 or Crat.
- 2.8461e-06 prot_P52825 [cytosol] + pmet_MA-R02650_REV [mitochondria] -> (10Z)-heptadecenoyl-CoA [mitochondria] + L-carnitine [mitochondria]. (reversible) (No1), encoded by Cpt2.
- (10Z)-heptadecenoyl-CoA + L-carnitine -> pmet_MA-R02650 in the mitochondria. (arm), encoded by Cpt2 or Crat.
- 2.8461e-06 prot_P52825 [cytosol] + pmet_MA-R02650 [mitochondria] -> CoA [mitochondria] + heptadecenoylcarnitine(7) [mitochondria]. (No1), encoded by Cpt2.
- 2.8461e-06 prot_P47934 [cytosol] + pmet_MA-R02650 [mitochondria] -> CoA [mitochondria] + heptadecenoylcarnitine(7) [mitochondria]. (No2), encoded by Crat.
- heptadecenoylcarnitine(8) [cytosol] + L-carnitine [mitochondria] -> heptadecenoylcarnitine(8) [mitochondria] + L-carnitine [cytosol]. (reversible), encoded by Slc22a1 or Slc22a27 or Slc22a28 or Slc22a29 or Slc22a30 or Slc22a4 or Slc25a20 or Slc25a29.
- heptadecenoylcarnitine(8) [mitochondria] + L-carnitine [cytosol] -> heptadecenoylcarnitine(8) [cytosol] + L-carnitine [mitochondria]. MA-R02652, encoded by Slc22a1 or Slc22a27 or Slc22a28 or Slc22a29 or Slc22a30 or Slc22a4 or Slc25a20 or Slc25a29.
- L-carnitine [mitochondria] + stearoylcarnitine [cytosol] -> L-carnitine [cytosol] + stearoylcarnitine [mitochondria]. (reversible), encoded by Slc22a1 or Slc22a27 or Slc22a28 or Slc22a29 or Slc22a30 or Slc22a4 or Slc25a20 or Slc25a29.
- L-carnitine [cytosol] + stearoylcarnitine [mitochondria] -> L-carnitine [mitochondria] + stearoylcarnitine [cytosol]. MA-R02655, encoded by Slc22a1 or Slc22a27 or Slc22a28 or Slc22a29 or Slc22a30 or Slc22a4 or Slc25a20 or Slc25a29.
- L-carnitine [mitochondria] + octadecenoylcarnitine(5) [cytosol] -> L-carnitine [cytosol] + octadecenoylcarnitine(5) [mitochondria]. (reversible), encoded by Slc22a1 or Slc22a27 or Slc22a28 or Slc22a29 or Slc22a30 or Slc22a4 or Slc25a20 or Slc25a29.
- L-carnitine [cytosol] + octadecenoylcarnitine(5) [mitochondria] -> L-carnitine [mitochondria] + octadecenoylcarnitine(5) [cytosol]. MA-R02658, encoded by Slc22a1 or Slc22a27 or Slc22a28 or Slc22a29 or Slc22a30 or Slc22a4 or Slc25a20 or Slc25a29.
- L-carnitine [mitochondria] + octadecenoylcarnitine(7) [cytosol] -> L-carnitine [cytosol] + octadecenoylcarnitine(7) [mitochondria]. (reversible), encoded by Slc22a1 or Slc22a27 or Slc22a28 or Slc22a29 or Slc22a30 or Slc22a4 or Slc25a20 or Slc25a29.
- L-carnitine [cytosol] + octadecenoylcarnitine(7) [mitochondria] -> L-carnitine [mitochondria] + octadecenoylcarnitine(7) [cytosol]. MA-R02661, encoded by Slc22a1 or Slc22a27 or Slc22a28 or Slc22a29 or Slc22a30 or Slc22a4 or Slc25a20 or Slc25a29.
- L-carnitine [mitochondria] + L-oleoylcarnitine [cytosol] -> L-carnitine [cytosol] + L-oleoylcarnitine [mitochondria]. (reversible), encoded by Slc22a1 or Slc22a27 or Slc22a28 or Slc22a29 or Slc22a30 or Slc22a4 or Slc25a20 or Slc25a29.
- L-carnitine [cytosol] + L-oleoylcarnitine [mitochondria] -> L-carnitine [mitochondria] + L-oleoylcarnitine [cytosol]. MA-R02664, encoded by Slc22a1 or Slc22a27 or Slc22a28 or Slc22a29 or Slc22a30 or Slc22a4 or Slc25a20 or Slc25a29.
- L-carnitine [mitochondria] + octadecenoylcarnitine(11) [cytosol] -> L-carnitine [cytosol] + octadecenoylcarnitine(11) [mitochondria]. (reversible), encoded by Slc22a1 or Slc22a27 or Slc22a28 or Slc22a29 or Slc22a30 or Slc22a4 or Slc25a20 or Slc25a29.
- L-carnitine [cytosol] + octadecenoylcarnitine(11) [mitochondria] -> L-carnitine [mitochondria] + octadecenoylcarnitine(11) [cytosol]. MA-R02670, encoded by Slc22a1 or Slc22a27 or Slc22a28 or Slc22a29 or Slc22a30 or Slc22a4 or Slc25a20 or Slc25a29.
- L-carnitine [mitochondria] + nonadecanoylcarnitine [cytosol] -> L-carnitine [cytosol] + nonadecanoylcarnitine [mitochondria]. (reversible), encoded by Slc22a1 or Slc22a27 or Slc22a28 or Slc22a29 or Slc22a30 or Slc22a4 or Slc25a20 or Slc25a29.
- L-carnitine [cytosol] + nonadecanoylcarnitine [mitochondria] -> L-carnitine [mitochondria] + nonadecanoylcarnitine [cytosol]. MA-R02676, encoded by Slc22a1 or Slc22a27 or Slc22a28 or Slc22a29 or Slc22a30 or Slc22a4 or Slc25a20 or Slc25a29.
- eicosanoylcarnitine [cytosol] + L-carnitine [mitochondria] -> eicosanoylcarnitine [mitochondria] + L-carnitine [cytosol]. (reversible), encoded by Slc22a1 or Slc22a27 or Slc22a28 or Slc22a29 or Slc22a30 or Slc22a4 or Slc25a20 or Slc25a29.
- eicosanoylcarnitine [mitochondria] + L-carnitine [cytosol] -> eicosanoylcarnitine [cytosol] + L-carnitine [mitochondria]. MA-R02679, encoded by Slc22a1 or Slc22a27 or Slc22a28 or Slc22a29 or Slc22a30 or Slc22a4 or Slc25a20 or Slc25a29.
- eicosenoylcarnitine(7) [cytosol] + L-carnitine [mitochondria] -> eicosenoylcarnitine(7) [mitochondria] + L-carnitine [cytosol]. (reversible), encoded by Slc22a1 or Slc22a27 or Slc22a28 or Slc22a29 or Slc22a30 or Slc22a4 or Slc25a20 or Slc25a29.
- eicosenoylcarnitine(7) [mitochondria] + L-carnitine [cytosol] -> eicosenoylcarnitine(7) [cytosol] + L-carnitine [mitochondria]. MA-R02682, encoded by Slc22a1 or Slc22a27 or Slc22a28 or Slc22a29 or Slc22a30 or Slc22a4 or Slc25a20 or Slc25a29.
- eicosenoylcarnitine(9) [cytosol] + L-carnitine [mitochondria] -> eicosenoylcarnitine(9) [mitochondria] + L-carnitine [cytosol]. (reversible), encoded by Slc22a1 or Slc22a27 or Slc22a28 or Slc22a29 or Slc22a30 or Slc22a4 or Slc25a20 or Slc25a29.
- eicosenoylcarnitine(9) [mitochondria] + L-carnitine [cytosol] -> eicosenoylcarnitine(9) [cytosol] + L-carnitine [mitochondria]. MA-R02685, encoded by Slc22a1 or Slc22a27 or Slc22a28 or Slc22a29 or Slc22a30 or Slc22a4 or Slc25a20 or Slc25a29.
- eicosenoylcarnitine(11) [cytosol] + L-carnitine [mitochondria] -> eicosenoylcarnitine(11) [mitochondria] + L-carnitine [cytosol]. (reversible), encoded by Slc22a1 or Slc22a27 or Slc22a28 or Slc22a29 or Slc22a30 or Slc22a4 or Slc25a20 or Slc25a29.
- eicosenoylcarnitine(11) [mitochondria] + L-carnitine [cytosol] -> eicosenoylcarnitine(11) [cytosol] + L-carnitine [mitochondria]. MA-R02688, encoded by Slc22a1 or Slc22a27 or Slc22a28 or Slc22a29 or Slc22a30 or Slc22a4 or Slc25a20 or Slc25a29.
- heneicosanoylcarnitine [cytosol] + L-carnitine [mitochondria] -> heneicosanoylcarnitine [mitochondria] + L-carnitine [cytosol]. (reversible), encoded by Slc22a1 or Slc22a27 or Slc22a28 or Slc22a29 or Slc22a30 or Slc22a4 or Slc25a20 or Slc25a29.
- heneicosanoylcarnitine [mitochondria] + L-carnitine [cytosol] -> heneicosanoylcarnitine [cytosol] + L-carnitine [mitochondria]. MA-R02700, encoded by Slc22a1 or Slc22a27 or Slc22a28 or Slc22a29 or Slc22a30 or Slc22a4 or Slc25a20 or Slc25a29.
- docosanoylcarnitine [cytosol] + L-carnitine [mitochondria] -> docosanoylcarnitine [mitochondria] + L-carnitine [cytosol]. (reversible), encoded by Slc22a1 or Slc22a27 or Slc22a28 or Slc22a29 or Slc22a30 or Slc22a4 or Slc25a20 or Slc25a29.
- docosanoylcarnitine [mitochondria] + L-carnitine [cytosol] -> docosanoylcarnitine [cytosol] + L-carnitine [mitochondria]. MA-R02703, encoded by Slc22a1 or Slc22a27 or Slc22a28 or Slc22a29 or Slc22a30 or Slc22a4 or Slc25a20 or Slc25a29.
- docosenoylcarnitine [cytosol] + L-carnitine [mitochondria] -> docosenoylcarnitine [mitochondria] + L-carnitine [cytosol]. (reversible), encoded by Slc22a1 or Slc22a27 or Slc22a28 or Slc22a29 or Slc22a30 or Slc22a4 or Slc25a20 or Slc25a29.
- docosenoylcarnitine [mitochondria] + L-carnitine [cytosol] -> docosenoylcarnitine [cytosol] + L-carnitine [mitochondria]. MA-R02706, encoded by Slc22a1 or Slc22a27 or Slc22a28 or Slc22a29 or Slc22a30 or Slc22a4 or Slc25a20 or Slc25a29.
- docosenoylcarnitine(11) [cytosol] + L-carnitine [mitochondria] -> docosenoylcarnitine(11) [mitochondria] + L-carnitine [cytosol]. (reversible), encoded by Slc22a1 or Slc22a27 or Slc22a28 or Slc22a29 or Slc22a30 or Slc22a4 or Slc25a20 or Slc25a29.
- docosenoylcarnitine(11) [mitochondria] + L-carnitine [cytosol] -> docosenoylcarnitine(11) [cytosol] + L-carnitine [mitochondria]. MA-R02709, encoded by Slc22a1 or Slc22a27 or Slc22a28 or Slc22a29 or Slc22a30 or Slc22a4 or Slc25a20 or Slc25a29.
- L-carnitine [mitochondria] + octadecatrienoylcarnitine [cytosol] -> L-carnitine [cytosol] + octadecatrienoylcarnitine [mitochondria]. (reversible), encoded by Slc22a1 or Slc22a27 or Slc22a28 or Slc22a29 or Slc22a30 or Slc22a4 or Slc25a20 or Slc25a29.
- L-carnitine [cytosol] + octadecatrienoylcarnitine [mitochondria] -> L-carnitine [mitochondria] + octadecatrienoylcarnitine [cytosol]. MA-R02712, encoded by Slc22a1 or Slc22a27 or Slc22a28 or Slc22a29 or Slc22a30 or Slc22a4 or Slc25a20 or Slc25a29.
- docosahexaenoylcarnitine [cytosol] + L-carnitine [mitochondria] -> docosahexaenoylcarnitine [mitochondria] + L-carnitine [cytosol]. (reversible), encoded by Slc22a1 or Slc22a27 or Slc22a28 or Slc22a29 or Slc22a30 or Slc22a4 or Slc25a20 or Slc25a29.
- docosahexaenoylcarnitine [mitochondria] + L-carnitine [cytosol] -> docosahexaenoylcarnitine [cytosol] + L-carnitine [mitochondria]. MA-R02731, encoded by Slc22a1 or Slc22a27 or Slc22a28 or Slc22a29 or Slc22a30 or Slc22a4 or Slc25a20 or Slc25a29.
- L-carnitine [mitochondria] + linoleic-carnitine [cytosol] -> L-carnitine [cytosol] + linoleic-carnitine [mitochondria]. (reversible), encoded by Slc22a1 or Slc22a27 or Slc22a28 or Slc22a29 or Slc22a30 or Slc22a4 or Slc25a20 or Slc25a29.
- L-carnitine [cytosol] + linoleic-carnitine [mitochondria] -> L-carnitine [mitochondria] + linoleic-carnitine [cytosol]. MA-R02744, encoded by Slc22a1 or Slc22a27 or Slc22a28 or Slc22a29 or Slc22a30 or Slc22a4 or Slc25a20 or Slc25a29.
- gamma-linolenoylcarnitine [cytosol] + L-carnitine [mitochondria] -> gamma-linolenoylcarnitine [mitochondria] + L-carnitine [cytosol]. (reversible), encoded by Slc22a1 or Slc22a27 or Slc22a28 or Slc22a29 or Slc22a30 or Slc22a4 or Slc25a20 or Slc25a29.
- gamma-linolenoylcarnitine [mitochondria] + L-carnitine [cytosol] -> gamma-linolenoylcarnitine [cytosol] + L-carnitine [mitochondria]. MA-R02748, encoded by Slc22a1 or Slc22a27 or Slc22a28 or Slc22a29 or Slc22a30 or Slc22a4 or Slc25a20 or Slc25a29.
- eicosatrienoylcarnitine [cytosol] + L-carnitine [mitochondria] -> eicosatrienoylcarnitine [mitochondria] + L-carnitine [cytosol]. (reversible), encoded by Slc22a1 or Slc22a27 or Slc22a28 or Slc22a29 or Slc22a30 or Slc22a4 or Slc25a20 or Slc25a29.
- eicosatrienoylcarnitine [mitochondria] + L-carnitine [cytosol] -> eicosatrienoylcarnitine [cytosol] + L-carnitine [mitochondria]. MA-R02753, encoded by Slc22a1 or Slc22a27 or Slc22a28 or Slc22a29 or Slc22a30 or Slc22a4 or Slc25a20 or Slc25a29.
- arachidonyl-carnitine [cytosol] + L-carnitine [mitochondria] -> arachidonyl-carnitine [mitochondria] + L-carnitine [cytosol]. (reversible), encoded by Slc22a1 or Slc22a27 or Slc22a28 or Slc22a29 or Slc22a30 or Slc22a4 or Slc25a20 or Slc25a29.
- arachidonyl-carnitine [mitochondria] + L-carnitine [cytosol] -> arachidonyl-carnitine [cytosol] + L-carnitine [mitochondria]. MA-R02757, encoded by Slc22a1 or Slc22a27 or Slc22a28 or Slc22a29 or Slc22a30 or Slc22a4 or Slc25a20 or Slc25a29.
- L-carnitine [mitochondria] + ocosatetraenoylcarnitine [cytosol] -> L-carnitine [cytosol] + ocosatetraenoylcarnitine [mitochondria]. (reversible), encoded by Slc22a1 or Slc22a27 or Slc22a28 or Slc22a29 or Slc22a30 or Slc22a4 or Slc25a20 or Slc25a29.
- L-carnitine [cytosol] + ocosatetraenoylcarnitine [mitochondria] -> L-carnitine [mitochondria] + ocosatetraenoylcarnitine [cytosol]. MA-R02760, encoded by Slc22a1 or Slc22a27 or Slc22a28 or Slc22a29 or Slc22a30 or Slc22a4 or Slc25a20 or Slc25a29.
- eicosadienoylcarnitine [cytosol] + L-carnitine [mitochondria] -> eicosadienoylcarnitine [mitochondria] + L-carnitine [cytosol]. (reversible), encoded by Slc22a1 or Slc22a27 or Slc22a28 or Slc22a29 or Slc22a30 or Slc22a4 or Slc25a20 or Slc25a29.
- eicosadienoylcarnitine [mitochondria] + L-carnitine [cytosol] -> eicosadienoylcarnitine [cytosol] + L-carnitine [mitochondria]. MA-R02769, encoded by Slc22a1 or Slc22a27 or Slc22a28 or Slc22a29 or Slc22a30 or Slc22a4 or Slc25a20 or Slc25a29.
- (9E)-tetradecenoyl-CoA + L-carnitine -> pmet_MA-R02613 in the mitochondria. (arm), encoded by Cpt2 or Crat.
- 2.8461e-06 prot_P52825 [cytosol] + pmet_MA-R02613 [mitochondria] -> CoA [mitochondria] + tetradecenoylcarnitine(5) [mitochondria]. (No1), encoded by Cpt2.
- CoA + tetradecenoylcarnitine(5) -> pmet_MA-R02613_REV in the mitochondria. (reversible) (arm), encoded by Cpt2 or Crat.
- 2.8461e-06 prot_P52825 [cytosol] + pmet_MA-R02613_REV [mitochondria] -> (9E)-tetradecenoyl-CoA [mitochondria] + L-carnitine [mitochondria]. (reversible) (No1), encoded by Cpt2.
- (7Z)-tetradecenoyl-CoA + L-carnitine -> pmet_MA-R02618 in the mitochondria. (arm), encoded by Cpt2 or Crat.
- 2.8461e-06 prot_P52825 [cytosol] + pmet_MA-R02618 [mitochondria] -> CoA [mitochondria] + tetradecenoylcarnitine(7) [mitochondria]. (No1), encoded by Cpt2.
- CoA + tetradecenoylcarnitine(7) -> pmet_MA-R02618_REV in the mitochondria. (reversible) (arm), encoded by Cpt2 or Crat.
- 2.8461e-06 prot_P52825 [cytosol] + pmet_MA-R02618_REV [mitochondria] -> (7Z)-tetradecenoyl-CoA [mitochondria] + L-carnitine [mitochondria]. (reversible) (No1), encoded by Cpt2.
- 5-tetradecenoyl-CoA + L-carnitine -> pmet_MA-R02622 in the mitochondria. (arm), encoded by Cpt2 or Crat.
- 2.8461e-06 prot_P52825 [cytosol] + pmet_MA-R02622 [mitochondria] -> CoA [mitochondria] + tetradecenoylcarnitine(9) [mitochondria]. (No1), encoded by Cpt2.
- CoA + tetradecenoylcarnitine(9) -> pmet_MA-R02622_REV in the mitochondria. (reversible) (arm), encoded by Cpt2 or Crat.
- 2.8461e-06 prot_P52825 [cytosol] + pmet_MA-R02622_REV [mitochondria] -> 5-tetradecenoyl-CoA [mitochondria] + L-carnitine [mitochondria]. (reversible) (No1), encoded by Cpt2.
- 9-heptadecenoyl-CoA + L-carnitine -> pmet_MA-R02653 in the mitochondria. (arm), encoded by Cpt2 or Crat.
- 2.8461e-06 prot_P52825 [cytosol] + pmet_MA-R02653 [mitochondria] -> CoA [mitochondria] + heptadecenoylcarnitine(8) [mitochondria]. (No1), encoded by Cpt2.
- CoA + heptadecenoylcarnitine(8) -> pmet_MA-R02653_REV in the mitochondria. (reversible) (arm), encoded by Cpt2 or Crat.
- 2.8461e-06 prot_P52825 [cytosol] + pmet_MA-R02653_REV [mitochondria] -> 9-heptadecenoyl-CoA [mitochondria] + L-carnitine [mitochondria]. (reversible) (No1), encoded by Cpt2.
- (13Z)-octadecenoyl-CoA + L-carnitine -> pmet_MA-R02659 in the mitochondria. (arm), encoded by Cpt2 or Crat.
- 2.8461e-06 prot_P52825 [cytosol] + pmet_MA-R02659 [mitochondria] -> CoA [mitochondria] + octadecenoylcarnitine(5) [mitochondria]. (No1), encoded by Cpt2.
- CoA + octadecenoylcarnitine(5) -> pmet_MA-R02659_REV in the mitochondria. (reversible) (arm), encoded by Cpt2 or Crat.
- 2.8461e-06 prot_P52825 [cytosol] + pmet_MA-R02659_REV [mitochondria] -> (13Z)-octadecenoyl-CoA [mitochondria] + L-carnitine [mitochondria]. (reversible) (No1), encoded by Cpt2.
- (9E)-octadecenoyl-CoA + L-carnitine -> pmet_MA-R02668 in the mitochondria. (arm), encoded by Cpt2 or Crat.
- 2.8461e-06 prot_P52825 [cytosol] + pmet_MA-R02668 [mitochondria] -> (9E)-octadecenoylcarnitine [mitochondria] + CoA [mitochondria]. (No1), encoded by Cpt2.
- (9E)-octadecenoylcarnitine + CoA -> pmet_MA-R02668_REV in the mitochondria. (reversible) (arm), encoded by Cpt2 or Crat.
- 2.8461e-06 prot_P52825 [cytosol] + pmet_MA-R02668_REV [mitochondria] -> (9E)-octadecenoyl-CoA [mitochondria] + L-carnitine [mitochondria]. (reversible) (No1), encoded by Cpt2.
- (7Z)-octadecenoyl-CoA + L-carnitine -> pmet_MA-R02671 in the mitochondria. (arm), encoded by Cpt2 or Crat.
- 2.8461e-06 prot_P52825 [cytosol] + pmet_MA-R02671 [mitochondria] -> CoA [mitochondria] + octadecenoylcarnitine(11) [mitochondria]. (No1), encoded by Cpt2.
- CoA + octadecenoylcarnitine(11) -> pmet_MA-R02671_REV in the mitochondria. (reversible) (arm), encoded by Cpt2 or Crat.
- 2.8461e-06 prot_P52825 [cytosol] + pmet_MA-R02671_REV [mitochondria] -> (7Z)-octadecenoyl-CoA [mitochondria] + L-carnitine [mitochondria]. (reversible) (No1), encoded by Cpt2.
- (6Z,9Z)-octadecadienoyl-CoA + L-carnitine -> pmet_MA-R02674 in the mitochondria. (arm), encoded by Cpt2 or Crat.
- 2.8461e-06 prot_P52825 [cytosol] + pmet_MA-R02674 [mitochondria] -> (6Z,9Z)-octadecadienoylcarnitine [mitochondria] + CoA [mitochondria]. (No1), encoded by Cpt2.
- (6Z,9Z)-octadecadienoylcarnitine + CoA -> pmet_MA-R02674_REV in the mitochondria. (reversible) (arm), encoded by Cpt2 or Crat.
- 2.8461e-06 prot_P52825 [cytosol] + pmet_MA-R02674_REV [mitochondria] -> (6Z,9Z)-octadecadienoyl-CoA [mitochondria] + L-carnitine [mitochondria]. (reversible) (No1), encoded by Cpt2.
- (13Z)-eicosenoyl-CoA + L-carnitine -> pmet_MA-R02683 in the mitochondria. (arm), encoded by Cpt2 or Crat.
- 2.8461e-06 prot_P52825 [cytosol] + pmet_MA-R02683 [mitochondria] -> CoA [mitochondria] + eicosenoylcarnitine(7) [mitochondria]. (No1), encoded by Cpt2.
- CoA + eicosenoylcarnitine(7) -> pmet_MA-R02683_REV in the mitochondria. (reversible) (arm), encoded by Cpt2 or Crat.
- 2.8461e-06 prot_P52825 [cytosol] + pmet_MA-R02683_REV [mitochondria] -> (13Z)-eicosenoyl-CoA [mitochondria] + L-carnitine [mitochondria]. (reversible) (No1), encoded by Cpt2.
- (11Z)-eicosenoyl-CoA + L-carnitine -> pmet_MA-R02686 in the mitochondria. (arm), encoded by Cpt2 or Crat.
- 2.8461e-06 prot_P52825 [cytosol] + pmet_MA-R02686 [mitochondria] -> CoA [mitochondria] + eicosenoylcarnitine(9) [mitochondria]. (No1), encoded by Cpt2.
- CoA + eicosenoylcarnitine(9) -> pmet_MA-R02686_REV in the mitochondria. (reversible) (arm), encoded by Cpt2 or Crat.
- 2.8461e-06 prot_P52825 [cytosol] + pmet_MA-R02686_REV [mitochondria] -> (11Z)-eicosenoyl-CoA [mitochondria] + L-carnitine [mitochondria]. (reversible) (No1), encoded by Cpt2.
- 9-eicosenoyl-CoA + L-carnitine -> pmet_MA-R02689 in the mitochondria. (arm), encoded by Cpt2 or Crat.
- 2.8461e-06 prot_P52825 [cytosol] + pmet_MA-R02689 [mitochondria] -> CoA [mitochondria] + eicosenoylcarnitine(11) [mitochondria]. (No1), encoded by Cpt2.
- CoA + eicosenoylcarnitine(11) -> pmet_MA-R02689_REV in the mitochondria. (reversible) (arm), encoded by Cpt2 or Crat.
- 2.8461e-06 prot_P52825 [cytosol] + pmet_MA-R02689_REV [mitochondria] -> 9-eicosenoyl-CoA [mitochondria] + L-carnitine [mitochondria]. (reversible) (No1), encoded by Cpt2.
- (8Z,11Z)-eicosadienoyl-CoA + L-carnitine -> pmet_MA-R02692 in the mitochondria. (arm), encoded by Cpt2 or Crat.
- 2.8461e-06 prot_P52825 [cytosol] + pmet_MA-R02692 [mitochondria] -> (8Z,11Z)-eicosadienoylcarnitine [mitochondria] + CoA [mitochondria]. (No1), encoded by Cpt2.
- (8Z,11Z)-eicosadienoylcarnitine + CoA -> pmet_MA-R02692_REV in the mitochondria. (reversible) (arm), encoded by Cpt2 or Crat.
- 2.8461e-06 prot_P52825 [cytosol] + pmet_MA-R02692_REV [mitochondria] -> (8Z,11Z)-eicosadienoyl-CoA [mitochondria] + L-carnitine [mitochondria]. (reversible) (No1), encoded by Cpt2.
- (5Z,8Z,11Z)-eicosatrienoyl-CoA + L-carnitine -> pmet_MA-R02697 in the mitochondria. (arm), encoded by Cpt2 or Crat.
- 2.8461e-06 prot_P52825 [cytosol] + pmet_MA-R02697 [mitochondria] -> (5Z,8Z,11Z)-eicosatrienoylcarnitine [mitochondria] + CoA [mitochondria]. (No1), encoded by Cpt2.
- (5Z,8Z,11Z)-eicosatrienoylcarnitine + CoA -> pmet_MA-R02697_REV in the mitochondria. (reversible) (arm), encoded by Cpt2 or Crat.
- 2.8461e-06 prot_P52825 [cytosol] + pmet_MA-R02697_REV [mitochondria] -> (5Z,8Z,11Z)-eicosatrienoyl-CoA [mitochondria] + L-carnitine [mitochondria]. (reversible) (No1), encoded by Cpt2.
- (13Z)-docosenoyl-CoA + L-carnitine -> pmet_MA-R02707 in the mitochondria. (arm), encoded by Cpt2 or Crat.